Organism: Parabacteroides sp. 20_3
Category: Metabolite Pathway / Metabolic
Propagated by homology from SMP0002107

Summary:
ADP-L-glycero-β-D-manno-heptose is a precursor for the inner core lipopolysaccharide (LPS), which is the outer membrane of Gram-negative bacteria. LPS is consisted of lipid A, a core oligosaccharide, and an O-specific polysaccharide (O antigen). This biosynthesis pathway starts with catalyzation of D-sedoheptulose 7-phosphate that produced from pentose phosphate pathway to form D-glycero-D-manno-heptose 7-phosphate by lysophospholipid acyltransferase. D-glycero-D-manno-heptose 7-phosphate later undergoes catalyze to form D-glycero-β-D-manno-heptose 1,7-bisphosphate by fused heptose 7-phosphate kinase (also known as heptose 1-phosphate adenyltransferase) that powered by ATP. D-glycero-β-D-manno-heptose 1,7-bisphosphate will go through hydrolysis by D,D-heptose 1,7-bisphosphate phosphatase to form D-glycero-β-D-manno-heptose 1-phosphate and a phosphate. D-glycero-β-D-manno-heptose 1-phosphate will form ADP-D-Glycero-D-manno-heptose and diphosphate, and eventually ADP-D-Glycero-D-manno-heptose will be biotransformed to ADP-L-glycero-β-D-manno-heptose as the end product of this pathway by ADP-L-glycero-D-mannoheptose-6-epimerase.

Pathway: ADP-L-glycero-beta-D-manno-heptose Biosynthesis (SMP0487651)